Cardiolipin Biosynthesis CL(18:1(9Z)/20:5(5Z,8Z,11Z,14Z,17Z)/18:1(9Z)/14:0) (PW217464)

Organism: Homo sapiens
Category: Metabolic

Summary
Cardiolipin (CL) is an important component of the inner mitochondrial membrane where it constitutes about 20% of the total lipid composition. It is essential for the optimal function of numerous enzymes that are involved in mitochondrial energy metabolism (Wikipedia). Cardiolipin biosynthesis occurs mainly in the mitochondria, but there also exists an alternative synthesis route for CDP-diacylglycerol that takes place in the endoplasmic reticulum. This second route may supplement this pathway. All membrane-localized enzymes are coloured dark green in the image. First, dihydroxyacetone phosphate (or glycerone phosphate) from glycolysis is used by the cytosolic enzyme glycerol-3-phosphate dehydrogenase [NAD(+)] to synthesize sn-glycerol 3-phosphate. Second, the mitochondrial outer membrane enzyme glycerol-3-phosphate acyltransferase esterifies an acyl-group to the sn-1 position of sn-glycerol 3-phosphate to form 1-acyl-sn-glycerol 3-phosphate (lysophosphatidic acid or LPA). Third, the enzyme 1-acyl-sn-glycerol-3-phosphate acyltransferase converts LPA into phosphatidic acid (PA or 1,2-diacyl-sn-glycerol 3-phosphate) by esterifying an acyl-group to the sn-2 position of the glycerol backbone. PA is then transferred to the inner mitochondrial membrane to continue cardiolipin synthesis. Fourth, magnesium-dependent phosphatidate cytidylyltransferase catalyzes the conversion of PA into CDP-diacylglycerol. Fifth, CDP-diacylglycerol--glycerol-3-phosphate 3-phosphatidyltransferase synthesizes phosphatidylglycerophosphate (PGP). Sixth, phosphatidylglycerophosphatase and protein-tyrosine phosphatase dephosphorylates PGP to form phosphatidylglycerol (PG). Last, cardiolipin synthase catalyzes the synthesis of cardiolipin by transferring a phosphatidyl group from a second CDP-diacylglycerol to PG. It requires a divalent metal cation cofactor.

Proteins
Glycerol-3-phosphate dehydrogenase [NAD(+)], cytoplasmic (GPD1, P21695); 1-Acyl-sn-glycerol-3-phosphate acyltransferase epsilon (AGPAT5, Q9NUQ2); Phosphatidate cytidylyltransferase 2 (CDS2, O95674); CDP-diacylglycerol--glycerol-3-phosphate 3-phosphatidyltransferase, mitochondrial (PGS1, Q32NB8); Phosphatidylglycerophosphatase and protein-tyrosine phosphatase 1 (PTPMT1, Q8WUK0); Cardiolipin synthase (CRLS1, Q9UJA2); Glycerol-3-phosphate acyltransferase

Genes in the diagram
GPAM

Metabolites
CDP-DG(18:1(9Z)/14:0); CDP-DG(18:1(9Z)/20:5(5Z,8Z,11Z,14Z,17Z)); Coenzyme A; Cytidine monophosphate; Cytidine triphosphate; Dihydroxyacetone phosphate; Eicosapentaenoyl-CoA; Glycerol 3-phosphate; Hydrogen Ion; LysoPA(18:1(9Z)/0:0); NAD; NADH; Oleoyl-CoA; PA(18:1(9Z)/20:5(5Z,8Z,11Z,14Z,17Z)); PG(16:0/16:0); PGP(18:1(9Z)/20:5(5Z,8Z,11Z,14Z,17Z)); Phosphate; Pyrophosphate; Water

Reactions among these elements
1. Dihydroxyacetone phosphate + NADH => Glycerol 3-phosphate + NAD; catalyst: Glycerol-3-phosphate dehydrogenase [NAD(+)], cytoplasmic (GPD1)
2. CDP-DG(18:1(9Z)/20:5(5Z,8Z,11Z,14Z,17Z)) + Glycerol 3-phosphate => PGP(18:1(9Z)/20:5(5Z,8Z,11Z,14Z,17Z)) + Cytidine monophosphate; catalyst: CDP-diacylglycerol--glycerol-3-phosphate 3-phosphatidyltransferase, mitochondrial
3. Oleoyl-CoA + Glycerol 3-phosphate => Coenzyme A + LysoPA(18:1(9Z)/0:0); catalyst: Glycerol-3-phosphate acyltransferase (GPAM), glycerol-3-phosphate acyltransferase
4. LysoPA(18:1(9Z)/0:0) + Eicosapentaenoyl-CoA => Coenzyme A + PA(18:1(9Z)/20:5(5Z,8Z,11Z,14Z,17Z)); catalyst: 1-Acyl-sn-glycerol-3-phosphate acyltransferase epsilon

References
PMID 16678169, PMID 21173190, PMID 22409430, PMID 16460752